Pathway: Glycerophospholipid metabolism - Campylobacter jejuni subsp. jejuni YH001
KEGG pathway cjy00564
Organism: Campylobacter jejuni subsp. jejuni YH001 (Prokaryotes > Bacteria > Campylobacterota > Campylobacter)
Projected from a reference pathway through KEGG orthologs, so not all of it need apply to this organism.
Class: Metabolism > Lipid metabolism

Phosphatidylethanolamine (PE) biosynthesis, PA => PS => PE (module M00093, complete in this genome):
1. Phosphatidate => CDP-diacylglycerol. CTP + Phosphatidate <=> Diphosphate + CDP-diacylglycerol (R01799, EC 2.7.7.41). Catalysed by phosphatidate cytidylyltransferase: cdsA (QZ67_01483).
2. CDP-diacylglycerol => Phosphatidylserine. CDP-diacylglycerol + L-Serine <=> CMP + Phosphatidylserine (R01800, EC 2.7.8.8). Catalysed by CDP-diacylglycerol---serine O-phosphatidyltransferase: pssA (QZ67_01191).
3. Phosphatidylserine => Phosphatidylethanolamine. Phosphatidylserine <=> Phosphatidylethanolamine + CO2 (R02055, EC 4.1.1.65). Catalysed by phosphatidylserine decarboxylase: psd (QZ67_00915), QZ67_01192.

Further reactions:
  1,2-Diacyl-sn-glycerol => Phosphatidate. ATP + 1,2-Diacyl-sn-glycerol <=> ADP + Phosphatidate (R02240, EC 2.7.1.107). Catalysed by diacylglycerol kinase (ATP): dgkA (QZ67_00155).
  Phosphatidylcholine => 1-Acyl-sn-glycero-3-phosphocholine. Phosphatidylcholine + H2O <=> 1-Acyl-sn-glycero-3-phosphocholine + Fatty acid (R01315, EC 3.1.1.4). Catalysed by phospholipase A1/A2: pldA (QZ67_01487).
  Phosphatidylcholine => 2-Acyl-sn-glycero-3-phosphocholine. Phosphatidylcholine + H2O <=> 2-Acyl-sn-glycero-3-phosphocholine + Fatty acid (R01316, EC 3.1.1.32). Catalysed by phospholipase A1/A2: pldA.
  sn-Glycerol 3-phosphate <=> Glycerone phosphate. sn-Glycerol 3-phosphate + NAD+ <=> Glycerone phosphate + NADH + H+ (R00842, EC 1.1.1.94). Catalysed by glycerol-3-phosphate dehydrogenase (NAD(P)+): gpsA (QZ67_01272).
  1-Acyl-sn-glycerol 3-phosphate => Phosphatidate. Phosphatidate + CoA <=> 1-Acyl-sn-glycerol 3-phosphate + Acyl-CoA (R02241, EC 2.3.1.51). Catalysed by 1-acyl-sn-glycerol-3-phosphate acyltransferase: plsC (QZ67_00527).
  sn-Glycerol 3-phosphate <=> Glycerone phosphate. sn-Glycerol 3-phosphate + NADP+ <=> Glycerone phosphate + NADPH + H+ (R00844, EC 1.1.1.94). Catalysed by glycerol-3-phosphate dehydrogenase (NAD(P)+): gpsA.
  sn-Glycerol 3-phosphate => 1-Acyl-sn-glycerol 3-phosphate. Acyl phosphate + sn-Glycerol 3-phosphate <=> 1-Acyl-sn-glycerol 3-phosphate + Orthophosphate (R12241, EC 2.3.1.275). Catalysed by acyl phosphate:glycerol-3-phosphate acyltransferase: plsY (QZ67_00360).
  Phosphatidylserine => 2-Acyl-sn-glycero-3-phosphoserine. Phosphatidylserine + H2O <=> 2-Acyl-sn-glycero-3-phosphoserine + Fatty acid (R04034, EC 3.1.1.32). Catalysed by phospholipase A1/A2: pldA.
  Phosphatidylethanolamine => 1-Acyl-sn-glycero-3-phosphoethanolamine. Phosphatidylethanolamine + H2O <=> 1-Acyl-sn-glycero-3-phosphoethanolamine + Fatty acid (R02053, EC 3.1.1.4). Catalysed by phospholipase A1/A2: pldA.
  Phosphatidylethanolamine => 2-Acyl-sn-glycero-3-phosphoethanolamine. Phosphatidylethanolamine + H2O <=> 2-Acyl-sn-glycero-3-phosphoethanolamine + Fatty acid (R02054, EC 3.1.1.32). Catalysed by phospholipase A1/A2: pldA.
  2-Acyl-sn-glycero-3-phosphoethanolamine => Phosphatidylethanolamine. Acyl-[acyl-carrier protein] + 2-Acyl-sn-glycero-3-phosphoethanolamine <=> Acyl-carrier protein + Phosphatidylethanolamine (R04864, EC 2.3.1.40). Catalysed by acyl-[acyl-carrier-protein]-phospholipid O-acyltransferase / long-chain-fatty-acid--[acyl-carrier-protein] ligase: aas (QZ67_01007).
  CDP-diacylglycerol => Phosphatidylglycerophosphate. CDP-diacylglycerol + sn-Glycerol 3-phosphate <=> CMP + Phosphatidylglycerophosphate (R01801, EC 2.7.8.5). Catalysed by CDP-diacylglycerol---glycerol-3-phosphate 3-phosphatidyltransferase: pgsA (QZ67_01139).
  Phosphatidylglycerophosphate => Phosphatidylglycerol. Phosphatidylglycerophosphate + H2O <=> Phosphatidylglycerol + Orthophosphate (R02029, EC 3.1.3.27). Catalysed by phosphatidylglycerophosphatase A: pgpA (QZ67_01735).

Modules complete in this genome:
  Phosphatidylethanolamine (PE) biosynthesis, PA => PS => PE (M00093)
